One subsystem of Generated by homology with MetaCyc database (JunGeng/Microbiota-D3), a genome-scale metabolic model of Ligilactobacillus salivarius UCC118: 3 reactions and 3 genes.

- isopentenyl diphosphate <-> dimethylallyl diphosphate in the system. isopentenyl-diphosphate Delta-isomerase;isopentenyl-diphosphate delta-isomerase;isopentenyl diphosphate isomerase;isopentenyl pyrophosphate isomerase;IPP isomerase (EC 5.3.3.2), encoded by YP_535575.1.
- D-glyceraldehyde 3-phosphate + H+ + pyruvate -> CO2 + 1-deoxy-D-xylulose 5-phosphate in the system. 1-deoxy-D-xylulose-5-phosphate synthase;1-deoxy-D-xylulose 5-phosphate synthase;1-deoxyxylulose-5-phosphate synthase (EC 2.2.1.7), encoded by YP_535107.1.
- 4-(cytidine 5'-diphospho)-2-C-methyl-D-erythritol + ATP -> 2-phospho-4-(cytidine 5'-diphospho)-2-C-methyl-D-erythritol + ADP + H+ in the system. 4-(cytidine 5'-diphospho)-2-C-methyl-D-erythritol kinase;4-diphosphocytidyl-2-C-methyl-D-erythritol kinase (EC 2.7.1.148), encoded by YP_535132.1.

Genes: YP_535575.1, YP_535107.1, YP_535132.1

Subsystem: methylerythritol phosphate pathway I